A KEGG organism pathway
Organism: Helicobacter pylori F16 (Prokaryotes > Bacteria > Campylobacterota > Helicobacter)
Derived from the reference map by orthology, which does not show that the pathway is active here.

## Reactions
- Phenol => 4-Hydroxybenzoate. 4-Hydroxybenzoate <=> Phenol + CO2 (R01238, EC 4.1.1.61). Catalysed by flavin prenyltransferase: ubiD (HPF16_1373).
- Benzamide => Benzoate. Benzamide + H2O <=> Benzoate + Ammonia (R05590, EC 3.5.1.4). Catalysed by amidase: amiE (HPF16_0302).

The pathway described above: Aminobenzoate degradation - Helicobacter pylori F16
KEGG pathway hef00627
Class: Metabolism > Xenobiotics biodegradation and metabolism
